lane821s003044_shovill (franciscozorrilla/soil_auxo): Murein Biosynthesis
Organism: an organism or community that the file does not name
13 reactions and 9 genes.
The model file names no subsystems; reactions are grouped by the subsystem or pathway that their identifiers have in BiGG, VMH, KEGG or MetaCyc, so a group may be only a fragment of its pathway.

1. N-Acetylneuraminate pyruvate-lyase, EC 2.5.1.56
   N-Acetyl-D-mannosamine + H2O + Phosphoenolpyruvate <=> N-Acetylneuraminate + Phosphate  (cytosol)
   Rhea 19273, 19274; KEGG R01804; MetaNetX MNXR95297

2. Murein D,D-carboxypeptidase (murein5p3p) (periplasm), EC 3.4.16.4
   H2O + Two linked disacharide pentapeptide and tripeptide murein units (uncrosslinked, middle of chain) => D-Alanine + Two linked disacharide tetrapeptide and tripeptide murein units (uncrosslinked, middle of chain)  (periplasm)
   Genes: contig00002_40 or contig00045_12 or contig00074_9
   MetaNetX MNXR143209

3. Murein polymerizing transglycosylase
   2 Undecaprenyl-diphospho-N-acetylmuramoyl-(N-acetylglucosamine)-L-ala-D-glu-meso-2,6-diaminopimeloyl-D-ala-D-ala [cytosol] => 2 H+ [cytosol] + Two linked disacharide pentapeptide murein units (uncrosslinked, middle of chain) [periplasm] + 2 Undecaprenyl diphosphate [cytosol]
   Genes: contig00001_133 or contig00001_82 or contig00008_102 or contig00011_16 or contig00036_33 or contig00036_51 or (contig00001_133 and contig00036_33) or (contig00001_82 and contig00036_33)
   MetaNetX MNXR143249

4. Murein crosslinking transpeptidase 1A:(A2pm->D-ala) (periplasm)
   Two linked disacharide pentapeptide murein units (uncrosslinked, middle of chain) => D-Alanine + Two disacharide linked murein units, pentapeptide crosslinked tetrapeptide (A2pm->D-ala) (middle of chain)  (periplasm)
   Genes: contig00001_133
   MetaNetX MNXR101426

5. Murein D,D-carboxypeptidase (murein5px4p) (periplasm), EC 3.4.16.4
   H2O + Two disacharide linked murein units, pentapeptide crosslinked tetrapeptide (A2pm->D-ala) (middle of chain) => D-Alanine + Two disacharide linked murein units, tetrapeptide corsslinked tetrapeptide (A2pm->D-ala) (middle of chain)  (periplasm)
   Genes: contig00002_40 or contig00045_12 or contig00074_9
   MetaNetX MNXR143206

6. Murein L,D-carboxypeptidase (murein5px4p) (periplasm), EC 3.4.17.13
   H2O + Two disacharide linked murein units, pentapeptide crosslinked tetrapeptide (A2pm->D-ala) (middle of chain) => D-Alanyl-D-alanine + Two disacharide linked murein units, tripeptide crosslinked tetrapeptide (A2pm->D-ala) (middle of chain)  (periplasm)
   MetaNetX MNXR143237

7. Murein crosslinking transpeptidase 1B:(A2pm->A2pm) (periplasm)
   Two linked disacharide pentapeptide murein units (uncrosslinked, middle of chain) => D-Alanyl-D-alanine + Two disacharide linked murein units, pentapeptide corsslinked tripeptide (A2pm->A2pm) (middle of chain)  (periplasm)
   Genes: contig00001_133
   MetaNetX MNXR143204

8. Murein L,D-carboxypeptidase (murein5px3p) (periplasm), EC 3.4.17.13
   H2O + Two disacharide linked murein units, pentapeptide corsslinked tripeptide (A2pm->A2pm) (middle of chain) => D-Alanyl-D-alanine + Two disacharide linked murein units, tripeptide crosslinked tripeptide (A2pm->A2pm) (middle of chain)  (periplasm)
   MetaNetX MNXR143241

9. Murein D,D-carboxypeptidase (murein5p5p) (periplasm), EC 3.4.16.4
   H2O + Two linked disacharide pentapeptide murein units (uncrosslinked, middle of chain) => D-Alanine + Two linked disacharide pentapeptide and tetrapeptide murein units (uncrosslinked, middle of chain)  (periplasm)
   Genes: contig00002_40 or contig00045_12 or contig00074_9
   MetaNetX MNXR101431

10. Murein D,D-carboxypeptidase (murein5p4p) (periplasm), EC 3.4.16.4
   H2O + Two linked disacharide pentapeptide and tetrapeptide murein units (uncrosslinked, middle of chain) => D-Alanine + Two linked disacharide tetrapeptide murein units (uncrosslinked, middle of chain)  (periplasm)
   Genes: contig00002_40 or contig00045_12 or contig00074_9
   MetaNetX MNXR143208

11. Murein polymerizing transglycosylase 2 (three linked units)
   Two linked disacharide pentapeptide murein units (uncrosslinked, middle of chain) [periplasm] + Undecaprenyl-diphospho-N-acetylmuramoyl-(N-acetylglucosamine)-L-ala-D-glu-meso-2,6-diaminopimeloyl-D-ala-D-ala [cytosol] => H+ [cytosol] + Three linked disacharide pentapeptide murein units (uncrosslinked, middle of chain) [periplasm] + Undecaprenyl diphosphate [cytosol]
   Genes: contig00001_133 or contig00001_82 or contig00036_33 or (contig00001_133 and contig00036_33) or (contig00001_82 and contig00036_33)
   MetaNetX MNXR143250

12. Murein crosslinking transpeptidase 1A:(A2pm->D-ala) (periplasm)
   Three linked disacharide pentapeptide murein units (uncrosslinked, middle of chain) => 2 D-Alanine + Three disacharide linked murein units (pentapeptide crosslinked tetrapeptide (A2pm->D-ala) tetrapeptide corsslinked tetrapeptide (A2pm->D-ala)) (middle of chain)  (periplasm)
   Genes: contig00001_133
   MetaNetX MNXR143205

13. Murein D,D-carboxypeptidase (murein5px4px4p) (periplasm), EC 3.4.16.4
   H2O + Three disacharide linked murein units (pentapeptide crosslinked tetrapeptide (A2pm->D-ala) tetrapeptide corsslinked tetrapeptide (A2pm->D-ala)) (middle of chain) => D-Alanine + Three disacharide linked murein units (tetrapeptide crosslinked tetrapeptide (A2pm->D-ala) & tetrapeptide corsslinked tetrapeptide (A2pm->D-ala)) (middle of chain)  (periplasm)
   Genes: contig00002_40 or contig00045_12 or contig00074_9
   MetaNetX MNXR143207

Genes: contig00001_133, contig00002_40, contig00045_12, contig00074_9, contig00001_82, contig00008_102, contig00011_16, contig00036_33, contig00036_51